One subsystem of AGORA2 Streptococcus agalactiae MRI Z1 215, a genome-scale metabolic model of Streptococcus agalactiae MRI Z1 215, version 2.01: 16 reactions and 26 genes.

1. ATP:erythritol 4-phosphotransferase
   ATP + Erythritol <-> ADP + D-Erythritol 4-phosphate  (cytosol)
   Genes: glpK [WP_000093527.1] or SAG0163_RS118185

2. Fructose-2, 6-Bisphosphate 2-Phosphatase, EC 3.1.3.46
   beta-D-fructofuranose 2,6-bisphosphate(4-) + Water -> D-Fructose 6-phosphate + hydrogenphosphate  (cytosol)
   Genes: SAG0163_RS114855

3. ADP:D-fructose-6-phosphate 1-phosphotransferase
   ADP + D-Fructose 6-phosphate <-> AMP + D-Fructose 1,6-bisphosphate + proton  (cytosol)
   Genes: WP_000065863.1 or SAG0163_RS120275

4. ITP:D-fructose-6-phosphate 1-phosphotransferase
   D-Fructose 6-phosphate + ITP(3-) <-> D-Fructose 1,6-bisphosphate + proton + IDP(3-)  (cytosol)
   Genes: SAG0163_RS116715

5. D-Fructose-6-phosphate D-erythrose-4-phosphate-lyase, EC 4.1.2.22
   D-Fructose 6-phosphate + hydrogenphosphate -> Acetyl phosphate + D-Erythrose 4-phosphate + Water  (cytosol)
   Genes: SAG0163_RS116850

6. Mannose-6-Phosphate Isomerase, EC 5.3.1.8
   D-Mannose 6-phosphate <-> D-Fructose 6-phosphate  (cytosol)
   Genes: WP_001294260.1 or SAG0163_RS116310 or SAG0163_RS117425

7. UTP:D-Fructose-6-Phosphate 1-Phosphotransferase
   D-Fructose 6-phosphate + UTP -> D-Fructose 1,6-bisphosphate + proton + UDP  (cytosol)
   Genes: SAG0163_RS116715

8. Fucokinase, EC 2.7.1.52
   ATP + L-fucose -> ADP + L-Fucose 1-phosphate + proton  (cytosol)
   Genes: WP_000640758.1 or SAG0163_RS114925 or WP_000118168.1 or SAG0163_RS111770

9. Rhamnulose-1-phosphate aldolase, EC 4.1.2.19
   L-Rhamnulose 1-phosphate <-> Dihydroxyacetone phosphate + (S)-lactaldehyde  (cytosol)
   Genes: SAG0163_RS116850

10. D-Fructose 1-Phosphate D-Glyceraldehyde-3-Phosphate-Lyase, EC 4.1.2.13
   D-Fructose 1-phosphate <-> Dihydroxyacetone phosphate + D-Glyceraldehyde  (cytosol)
   Genes: SAG0163_RS120315

11. Triokinase, EC 2.7.1.28
   ATP + D-Glyceraldehyde -> ADP + Glyceraldehyde 3-phosphate + proton  (cytosol)
   Genes: SAG0163_RS113665 or SAG0163_RS0111285 or SAG0163_RS112620 or WP_017649543.1

12. salicylaldehyde:NAD+ oxidoreductase
   Water + Nicotinamide adenine dinucleotide + Salicylaldehyde <-> 2 proton + Nicotinamide adenine dinucleotide - reduced + Salicylic acid, o-Hydroxybenzoic acid  (cytosol)
   Genes: WP_000542448.1 or SAG0163_RS113760

13. xylose isomerase, EC 5.3.1.5
   D-glucose <-> D-Fructose  (cytosol)
   Genes: QOR44_RS02235 [WP_000148892.1] or SAG0163_RS119500

14. Hexokinase (D-Fructose:ATP), EC 2.7.1.1, 2.7.1.4
   ATP + D-Fructose -> ADP + D-Fructose 6-phosphate + proton  (cytosol)
   Genes: WP_000164267.1 or SAG0163_RS117420

15. Ketohexokinase, EC 2.7.1.3
   ATP + D-Fructose -> ADP + D-Fructose 1-phosphate + proton  (cytosol)
   Genes: SAG0163_RS113235

16. UTP:D-Tagatose 6-phosphate 1-phosphotransferase
   D-Tagatose 6-phosphate + UTP <-> proton + D-Tagatose 1,6-biphosphate + UDP  (cytosol)
   Genes: SAG0163_RS116715

Genes: WP_000065863.1, SAG0163_RS120275, glpK, SAG0163_RS118185, SAG0163_RS116850, SAG0163_RS120315, SAG0163_RS114855, WP_000640758.1, SAG0163_RS114925, WP_000118168.1, SAG0163_RS111770, WP_000164267.1, SAG0163_RS117420, SAG0163_RS116715, SAG0163_RS113235, WP_001294260.1, SAG0163_RS116310, SAG0163_RS117425, WP_000542448.1, SAG0163_RS113760, SAG0163_RS113665, SAG0163_RS0111285, SAG0163_RS112620, WP_017649543.1, QOR44_RS02235, SAG0163_RS119500

Subsystem: Fructose and mannose metabolism